ModelinRefCondition_pre6a (SystemsBioinformatics/cbmpy): Citric Acid Cycle
Organism: an organism or community that the file does not name
7 reactions.
The model file names no subsystems; reactions are grouped by the subsystem or pathway that their identifiers have in BiGG, VMH, KEGG or MetaCyc, so a group may be only a fragment of its pathway.

1. isocitrate dehydrogenase (NADP)
   NADP+ + Isocitrate → CO2 + NADPH + 2-Oxoglutarate  (cytosol)

2. 2 oxoglutarate decarboxylase, EC 4.1.1.71
   2-Oxoglutarate + H+ → CO2 + Succinic semialdehyde  (cytosol)

3. Succinate dehydrogenase, EC 1.3.5.1
   Succinate [cytosol] + FAD [cytosol] ⇌ FADH2 [extracellular space] + Fumarate [cytosol]

4. fumarase, EC 4.2.1.2
   H2O + Fumarate ⇌ L-Malate  (cytosol)

5. malate dehydrogenase, EC 1.1.1.299, 1.1.1.37
   NAD+ + L-Malate ⇌ H+ + NADH + Oxaloacetate  (cytosol)

6. citrate synthase, EC 2.3.3.1, 2.3.3.16, 2.3.3.3
   H2O + Acetyl-CoA + Oxaloacetate → H+ + CoA + Citrate  (cytosol)

7. succinyl-CoA synthetase (ADP-forming), EC 6.2.1.5
   ATP + CoA + Succinate ⇌ ADP + Phosphate + Succinyl-CoA  (cytosol)